Fructose and mannose metabolism in Cyanothece sp. (strain PCC 8802)
Subsystem of Path2Models BMID000000141964, a genome-scale metabolic model of Cyanothece sp. (strain PCC 8802). It holds 13 reactions and 26 genes.
The model assigns no subsystems; reactions are grouped by the KEGG pathway of their KEGG reaction, so a group may be only a fragment of its pathway. Arrows are two-way because the pipeline did not curate directions.

1. D-fructose-1,6-bisphosphate D-glyceraldehyde-3-phosphate-lyase (glycerone-phosphate-forming), EC 4.1.2.13
   D-fructofuranose 1,6-bisphosphate(4-) ⇌ D-glyceraldehyde 3-phosphate + glycerone phosphate  (intracellular)
   Genes: Cyan8802_0994 or MetaCyc_GJC3_1000_MONOMER

2. D-glyceraldehyde-3-phosphate aldose-ketose-isomerase, EC 5.3.1.1
   glycerone phosphate ⇌ D-glyceraldehyde 3-phosphate  (intracellular)
   Genes: Cyan8802_2499 or MetaCyc_GJC3_2521_MONOMER

3. D-Fructose 1-phosphate D-glyceraldehyde-3-phosphate-lyase, EC 4.1.2.13
   D-glyceraldehyde + glycerone phosphate ⇌ D-fructofuranose 1-phosphate(2-)  (intracellular)
   Genes: Cyan8802_0994 or MetaCyc_GJC3_1000_MONOMER

4. ATP:D-fructose-6-phosphate 1-phosphotransferase, EC 2.7.1.11
   H(+) + D-fructofuranose 1,6-bisphosphate(4-) + ADP ⇌ ATP + beta-D-fructofuranose 6-phosphate(2-)  (intracellular)
   Genes: Cyan8802_0186 or Cyan8802_3979 or Cyan8802_0441 or Cyan8802_2468 or MetaCyc_GJC3_186_MONOMER or MetaCyc_GJC3_4026_MONOMER

5. D-Fructose-1,6-bisphosphate 1-phosphohydrolase, EC 3.1.3.11
   H2O + D-fructofuranose 1,6-bisphosphate(4-) ⇌ beta-D-fructofuranose 6-phosphate(2-) + phosphate  (intracellular)
   Genes: Cyan8802_0441 or Cyan8802_2468 or Cyan8802_0186 or Cyan8802_3979 or MetaCyc_GJC3_444_MONOMER

6. ATP:D-fructose 6-phosphotransferase, EC 2.7.1.1, 2.7.1.4
   H(+) + ADP + beta-D-fructofuranose 6-phosphate(2-) ⇌ beta-D-fructofuranose + ATP  (intracellular)
   Genes: Cyan8802_1025

7. D-mannose-6-phosphate aldose-ketose-isomerase, EC 5.3.1.8
   beta-D-fructofuranose 6-phosphate(2-) ⇌ D-mannopyranose 6-phosphate(2-)  (intracellular)
   Genes: Cyan8802_1143 or Cyan8802_1523 or MetaCyc_GJC3_1532_MONOMER or MetaCyc_GJC3_1151_MONOMER

8. D-mannose 6-phosphate 1,6-phosphomutase, EC 5.4.2.8
   alpha-D-mannose 1-phosphate(2-) ⇌ D-mannopyranose 6-phosphate(2-)  (intracellular)
   Genes: Cyan8802_2912 or MetaCyc_GJC3_852_MONOMER

9. diphosphate:D-fructose-6-phosphate 1-phosphotransferase, EC 2.7.1.90
   H(+) + D-fructofuranose 1,6-bisphosphate(4-) + phosphate ⇌ diphosphate(3-) + beta-D-fructofuranose 6-phosphate(2-)  (intracellular)
   Genes: Cyan8802_0186 or Cyan8802_0441 or Cyan8802_2468 or Cyan8802_3979

10. GTP:alpha-D-mannose-1-phosphate guanylyltransferase, EC 2.7.7.13
   H(+) + GTP + alpha-D-mannose 1-phosphate(2-) ⇌ diphosphate(3-) + GDP-alpha-D-mannose  (intracellular)
   Genes: Cyan8802_0952 or Cyan8802_2912 or Cyan8802_3336 or MetaCyc_GJC3_3369_MONOMER

11. GDP-mannose 4,6-hydro-lyase (GDP-4-dehydro-6-deoxy-D-mannose-forming), EC 4.2.1.47
   H2O + GDP-4-dehydro-6-deoxy-alpha-D-mannose(2-) ⇌ GDP-alpha-D-mannose  (intracellular)
   Genes: Cyan8802_2150 or Cyan8802_3545 or MetaCyc_GJC3_3583_MONOMER

12. GDP:D-mannose-1-phosphate guanylyltransferase, EC 2.7.7.22
   H(+) + GDP-alpha-D-mannose + phosphate ⇌ H(+) + GDP(2-) + alpha-D-mannose 1-phosphate(2-)  (intracellular)
   Genes: Cyan8802_0952 or Cyan8802_2912 or Cyan8802_3336

13. GDP-L-fucose:NADP+ 4-oxidoreductase (3,5-epimerizing), EC 1.1.1.271
   H(+) + GDP-4-dehydro-6-deoxy-alpha-D-mannose(2-) + NADPH ⇌ GDP-beta-L-fucose(2-) + NADP(+)  (intracellular)
   Genes: Cyan8802_2371 or Cyan8802_3544

Genes: Cyan8802_0994, MetaCyc_GJC3_1000_MONOMER, Cyan8802_2499, MetaCyc_GJC3_2521_MONOMER, Cyan8802_0186, Cyan8802_3979, Cyan8802_0441, Cyan8802_2468, MetaCyc_GJC3_186_MONOMER, MetaCyc_GJC3_4026_MONOMER, MetaCyc_GJC3_444_MONOMER, Cyan8802_1025, Cyan8802_1143, Cyan8802_1523, MetaCyc_GJC3_1532_MONOMER, MetaCyc_GJC3_1151_MONOMER, Cyan8802_2912, MetaCyc_GJC3_852_MONOMER, Cyan8802_2371, Cyan8802_3544, Cyan8802_2150, Cyan8802_3545, MetaCyc_GJC3_3583_MONOMER, Cyan8802_0952, Cyan8802_3336, MetaCyc_GJC3_3369_MONOMER